A KEGG organism pathway
Organism: Sturnus vulgaris (common starling) (Eukaryotes > Animals > Birds > Passeriformes) (part 12 of 14)
Genes are placed on KEGG's reference pathway by orthology. The organism may not use every step.

Further reactions
* Arachidonate <=> 8,9-EET. Arachidonate + Oxygen + NADPH + H+ <=> 8,9-EET + NADP+ + H2O (R07051, EC 1.14.14.1). Catalysed by cytochrome P450 family 2 subfamily C: 106855352, 106862297; cytochrome P450 family 2 subfamily J: CYP2J2, 106849804.
* 8,9-EET <=> 8,9-DHET. 8,9-EET + H2O <=> 8,9-DHET (R07110, EC 3.3.2.10). Catalysed by soluble epoxide hydrolase / lipid-phosphate phosphatase: EPHX2.
* Arachidonate <=> 5,6-EET. Arachidonate + Oxygen + NADPH + H+ <=> 5,6-EET + NADP+ + H2O (R07052, EC 1.14.14.1). Catalysed by cytochrome P450 family 2 subfamily C: 106855352, 106862297; cytochrome P450 family 2 subfamily J: CYP2J2, 106849804.
* 5,6-EET <=> 5,6-DHET. 5,6-EET + H2O <=> 5,6-DHET (R07111, EC 3.3.2.10). Catalysed by soluble epoxide hydrolase / lipid-phosphate phosphatase: EPHX2.
* Arachidonate <=> 8(S)-HPETE. Arachidonate + Oxygen <=> 8(S)-HPETE (R07053, EC 1.13.11.-). Catalysed by arachidonate 15-lipoxygenase (second type) / 8-lipoxygenase (S-type): 106864453.
* Prostaglandin D2 <=> Prostaglandin H2. Prostaglandin H2 <=> Prostaglandin D2 (R02266, EC 5.3.99.2). Catalysed by prostaglandin-H2 D-isomerase: PTGDS (106855997); prostaglandin-H2 D-isomerase / glutathione transferase: HPGDS.
* Thromboxane A2 <=> Prostaglandin H2. Prostaglandin H2 <=> Thromboxane A2 (R02268, EC 5.3.99.5). Catalysed by thromboxane-A synthase: TBXAS1 (106853622).
* Nicotinamide-beta-riboside <=> Nicotinamide. Nicotinamide-beta-riboside + Orthophosphate <=> Nicotinamide + alpha-D-Ribose 1-phosphate (R02294, EC 2.4.2.1). Catalysed by purine-nucleoside phosphorylase: PNP.
* Nicotinamide-beta-riboside <=> Nicotinamide D-ribonucleotide. Nicotinamide D-ribonucleotide + H2O <=> Nicotinamide-beta-riboside + Orthophosphate (R02323, EC 3.1.3.5). Catalysed by 5'-nucleotidase: NT5M, NT5C, NT5C2, NT5C1A, NT5DC4, 106863279, NT5C1B; 5'-nucleotidase: NT5E.
* Nicotinamide D-ribonucleotide <=> NAD+. NAD+ + H2O <=> AMP + Nicotinamide D-ribonucleotide (R00103, EC 3.6.1.22, 3.6.1.9). Catalysed by ectonucleotide pyrophosphatase/phosphodiesterase family member 1/3: ENPP3, ENPP1; NAD+ diphosphatase: NUDT12, NUDT13.
* Nicotinamide D-ribonucleotide <=> NAD+. ATP + Nicotinamide D-ribonucleotide <=> Diphosphate + NAD+ (R00137, EC 2.7.7.1, 2.7.7.18). Catalysed by nicotinamide mononucleotide adenylyltransferase: NMNAT3, NMNAT2, NMNAT1.
* Nicotinamide D-ribonucleotide <=> Nicotinamide. Nicotinamide D-ribonucleotide + Diphosphate <=> Nicotinamide + 5-Phospho-alpha-D-ribose 1-diphosphate (R01271, EC 2.4.2.12). Catalysed by nicotinamide phosphoribosyltransferase: NAMPT (106848833).
* Nicotinamide-beta-riboside <=> Nicotinamide D-ribonucleotide. ATP + Nicotinamide-beta-riboside <=> ADP + Nicotinamide D-ribonucleotide (R02324, EC 2.7.1.22). Catalysed by nicotinamide/nicotinate riboside kinase: NMRK1, NMRK2, 106860064.
* Bilirubin <=> Bilirubin beta-diglucuronide. 2 UDP-glucuronate + Bilirubin <=> 2 UDP + Bilirubin beta-diglucuronide (R02389, EC 2.4.1.17). Catalysed by glucuronosyltransferase: 106861490, 106862846, 106863626, 106863627.
* Bilirubin <=> Biliverdin. Bilirubin + NAD+ <=> Biliverdin + NADH + H+ (R02391, EC 1.3.1.24). Catalysed by biliverdin reductase: BLVRA (106857417).
* Bilirubin <=> Biliverdin. Bilirubin + NADP+ <=> Biliverdin + NADPH + H+ (R02393, EC 1.3.1.24). Catalysed by biliverdin reductase: BLVRA.
* Cysteamine <=> Hypotaurine. Cysteamine + Oxygen <=> Hypotaurine (R02467, EC 1.13.11.19). Catalysed by cysteamine dioxygenase: ADO (106856744).
* Deoxycytidine <=> Deoxyuridine. Deoxycytidine + H2O <=> Deoxyuridine + Ammonia (R02485, EC 3.5.4.5). Catalysed by cytidine deaminase: CDA; cytidine deaminase: CDADC1.
* Deoxyuridine <=> dUMP. ATP + Deoxyuridine <=> ADP + dUMP (R02099, EC 2.7.1.21). Catalysed by thymidine kinase: TK1, TK2.
* Deoxyuridine <=> dUMP. dUMP + H2O <=> Deoxyuridine + Orthophosphate (R02102, EC 3.1.3.5, 3.1.3.89). Catalysed by 5'-nucleotidase: NT5M, NT5C, NT5C2, NT5C1A, NT5DC4, 106863279, NT5C1B; 5'-deoxynucleotidase: HDDC2; 5'-nucleotidase: NT5E.
* Deoxyuridine <=> Uracil. Deoxyuridine + Orthophosphate <=> Uracil + 2-Deoxy-D-ribose 1-phosphate (R02484, EC 2.4.2.3, 2.4.2.4, 2.4.2.1). Catalysed by uridine phosphorylase: UPP1, UPP2; thymidine phosphorylase: TYMP; purine-nucleoside phosphorylase: PNP.
* (R)-Lactaldehyde <=> Methylglyoxal. (R)-Lactaldehyde + NAD+ <=> Methylglyoxal + NADH + H+ (R02527, EC 1.1.1.79). Catalysed by glyoxylate/hydroxypyruvate reductase: GRHPR.
* (R)-S-Lactoylglutathione <=> Methylglyoxal. (R)-S-Lactoylglutathione <=> Glutathione + Methylglyoxal (R02530, EC 4.4.1.5). Catalysed by lactoylglutathione lyase: GLO1 (106863654).
* Prostaglandin F2alpha <=> Prostaglandin E2. Prostaglandin F2alpha + NADP+ <=> Prostaglandin E2 + NADPH + H+ (R02581, EC 1.1.1.184, 1.1.1.189). Catalysed by carbonyl reductase 1: 106863666.
* Prostaglandin E2 <=> Prostaglandin H2. Prostaglandin H2 <=> Prostaglandin E2 (R02265, EC 5.3.99.3). Catalysed by microsomal prostaglandin-E synthase 2: PTGES2 (106851396); microsomal prostaglandin-E synthase 1: PTGES (106851386); cytosolic prostaglandin-E synthase: PTGES3 (106863174).
* N-Trimethyl-2-aminoethylphosphonate <=> CMP-N-trimethyl-2-aminoethylphosphonate. CTP + N-Trimethyl-2-aminoethylphosphonate <=> Diphosphate + CMP-N-trimethyl-2-aminoethylphosphonate (R02590, EC 2.7.7.15). Catalysed by choline-phosphate cytidylyltransferase: PCYT1A, PCYT1B.
* CMP-N-trimethyl-2-aminoethylphosphonate <=> Diacylglyceryl-N-trimethyl-2-aminoethylphosphonate. CMP-N-trimethyl-2-aminoethylphosphonate + 1,2-Diacyl-sn-glycerol <=> CMP + Diacylglyceryl-N-trimethyl-2-aminoethylphosphonate (R04922, EC 2.7.8.2). Catalysed by diacylglycerol cholinephosphotransferase: CHPT1; choline/ethanolamine phosphotransferase: CEPT1.
* beta-D-Fructose 2,6-bisphosphate <=> beta-D-Fructose 6-phosphate. beta-D-Fructose 2,6-bisphosphate + H2O <=> beta-D-Fructose 6-phosphate + Orthophosphate (R02731, EC 3.1.3.46). Catalysed by 6-phosphofructo-2-kinase / fructose-2,6-biphosphatase 3: PFKFB3 (106858219); fructose-2,6-bisphosphatase: TIGAR (106849375).
* beta-D-Fructose 6-phosphate <=> alpha-D-Glucose 6-phosphate. alpha-D-Glucose 6-phosphate <=> beta-D-Fructose 6-phosphate (R02740, EC 5.3.1.9). Catalysed by glucose-6-phosphate isomerase: GPI.
* 2-Deoxy-D-ribose 1-phosphate <=> 2-Deoxy-D-ribose 5-phosphate (R02749, EC 5.4.2.7). Catalysed by phosphoglucomutase / phosphopentomutase: PGM2.
* 2-Deoxy-D-ribose 5-phosphate <=> D-Glyceraldehyde 3-phosphate. 2-Deoxy-D-ribose 5-phosphate <=> D-Glyceraldehyde 3-phosphate + Acetaldehyde (R01066, EC 4.1.2.4). Catalysed by deoxyribose-phosphate aldolase: DERA (106849357).
* 2-Deoxy-D-ribose 5-phosphate <=> Deoxyribose. 2-Deoxy-D-ribose 5-phosphate + ADP <=> Deoxyribose + ATP (R02750, EC 2.7.1.15). Catalysed by ribokinase: RBKS.
* 3-Oxoacyl-[acyl-carrier protein] <=> (3R)-3-Hydroxyacyl-[acyl-carrier protein]. (3R)-3-Hydroxyacyl-[acyl-carrier protein] + NADP+ <=> 3-Oxoacyl-[acyl-carrier protein] + NADPH + H+ (R02767, EC 1.1.1.-). Catalysed by carbonyl reductase 4 / 3-oxoacyl-[acyl-carrier protein] reductase beta subunit: CBR4.
* P1,P4-Bis(5'-xanthosyl) tetraphosphate <=> XTP. P1,P4-Bis(5'-xanthosyl) tetraphosphate + H2O <=> XTP + Xanthosine 5'-phosphate (R02805, EC 3.6.1.17). Catalysed by bis(5'-nucleosidyl)-tetraphosphatase: NUDT2.
* XTP <=> Xanthosine 5'-phosphate. XTP + H2O <=> Xanthosine 5'-phosphate + Diphosphate (R02720, EC 3.6.1.66). Catalysed by XTP/dITP diphosphohydrolase: ITPA.
* 21-Deoxycortisol <=> Cortisol. 21-Deoxycortisol + [Reduced NADPH---hemoprotein reductase] + Oxygen <=> Cortisol + [Oxidized NADPH---hemoprotein reductase] + H2O (R02838, EC 1.14.14.16). Catalysed by steroid 21-monooxygenase: CYP21A2.
* 5-Hydroxyindoleacetaldehyde <=> Serotonin. Serotonin + H2O + Oxygen <=> 5-Hydroxyindoleacetaldehyde + Ammonia + Hydrogen peroxide (R02908, EC 1.4.3.4). Catalysed by monoamine oxidase: 106853514, 106853521.
* Pantetheine <=> Pantetheine 4'-phosphate. ATP + Pantetheine <=> ADP + Pantetheine 4'-phosphate (R02971, EC 2.7.1.33). Catalysed by type II pantothenate kinase: PANK1, PANK2, PANK3.
* Pantetheine <=> Pantothenate. Pantetheine + H2O <=> Pantothenate + Cysteamine (R02973, EC 3.5.1.92). Catalysed by pantetheine hydrolase: 106851869, 106851918.
* Leukotriene B4 <=> Leukotriene A4. Leukotriene A4 + H2O <=> Leukotriene B4 (R03057, EC 3.3.2.6). Catalysed by leukotriene-A4 hydrolase: LTA4H (106861220).
* Leukotriene A4 <=> 5(S)-HPETE. 5(S)-HPETE <=> Leukotriene A4 + H2O (R03058, EC 1.13.11.34). Catalysed by arachidonate 5-lipoxygenase: ALOX5 (106852593).
* 5(S)-HPETE <=> Arachidonate. Arachidonate + Oxygen <=> 5(S)-HPETE (R01595, EC 1.13.11.34). Catalysed by arachidonate 5-lipoxygenase: ALOX5.
* 5(S)-HPETE <=> 5(S)-HETE. 2 Glutathione + 5(S)-HPETE <=> Glutathione disulfide + 5(S)-HETE + H2O (R07034, EC 1.11.1.12). Catalysed by phospholipid-hydroperoxide glutathione peroxidase: GPX4.
* Leukotriene C4 <=> Leukotriene A4. Leukotriene A4 + Glutathione <=> Leukotriene C4 (R03059, EC 4.4.1.20). Catalysed by leukotriene-C4 synthase: 106859600, 106859604.
* 3-Mercaptolactate <=> Mercaptopyruvate. 3-Mercaptolactate + NAD+ <=> Mercaptopyruvate + NADH + H+ (R03104, EC 1.1.1.27). Catalysed by L-lactate dehydrogenase: 106853201, LDHB.
* N-Formyl-L-aspartate <=> L-Aspartate. N-Formyl-L-aspartate + H2O <=> Formate + L-Aspartate (R00526, EC 3.5.1.15). Catalysed by aspartoacylase: ASPA.
* 4-Trimethylammoniobutanal <=> 4-Trimethylammoniobutanoate. 4-Trimethylammoniobutanal + NAD+ + H2O <=> 4-Trimethylammoniobutanoate + NADH + H+ (R03283, EC 1.2.1.3, 1.2.1.47). Catalysed by aldehyde dehydrogenase (NAD+): ALDH2, ALDH3A2; aldehyde dehydrogenase family 9 member A1: ALDH9A1; aldehyde dehydrogenase family 7 member A1: ALDH7A1.
* 4-Trimethylammoniobutanoate <=> Carnitine. 4-Trimethylammoniobutanoate + 2-Oxoglutarate + Oxygen <=> Carnitine + Succinate + CO2 (R02397, EC 1.14.11.1). Catalysed by gamma-butyrobetaine dioxygenase: BBOX1 (106861438).
* Pseudouridine <=> Pseudouridine 5'-phosphate. ATP + Pseudouridine <=> ADP + Pseudouridine 5'-phosphate (R03315, EC 2.7.1.83). Catalysed by pseudouridylate synthase / pseudouridine kinase: 106849384.
* D-myo-Inositol 1,3-bisphosphate <=> Inositol 1-phosphate. D-myo-Inositol 1,3-bisphosphate + H2O <=> Inositol 1-phosphate + Orthophosphate (R03330, EC 3.1.3.64). Catalysed by myotubularin: MTM1.
* Protein lysine <=> Procollagen 5-hydroxy-L-lysine. Protein lysine + 2-Oxoglutarate + Oxygen <=> Procollagen 5-hydroxy-L-lysine + Succinate + CO2 (R03376, EC 1.14.11.4). Catalysed by procollagen-lysine,2-oxoglutarate 5-dioxygenase 1: PLOD1 (106856440); procollagen-lysine,2-oxoglutarate 5-dioxygenase 2: PLOD2 (106854135).
* Procollagen 5-hydroxy-L-lysine <=> 5-(D-Galactosyloxy)-L-lysine-procollagen. UDP-alpha-D-galactose + Procollagen 5-hydroxy-L-lysine <=> UDP + 5-(D-Galactosyloxy)-L-lysine-procollagen (R03380, EC 2.4.1.50). Catalysed by collagen beta-1,O-galactosyltransferase: COLGALT2 (106859465), COLGALT1 (106864330).
* L-Hydroxylysine <=> 5-Phosphooxy-L-lysine. GTP + L-Hydroxylysine <=> GDP + 5-Phosphooxy-L-lysine (R03378, EC 2.7.1.81). Catalysed by hydroxylysine kinase: HYKK (106854951).
* 5-Phosphooxy-L-lysine <=> L-2-Aminoadipate 6-semialdehyde. 5-Phosphooxy-L-lysine + H2O <=> L-2-Aminoadipate 6-semialdehyde + Ammonia + Orthophosphate (R10270, EC 4.2.3.134). Catalysed by 5-phosphonooxy-L-lysine phospho-lyase: PHYKPL (106857369).
* 1-(1-Alkenyl)-sn-glycero-3-phosphoethanolamine <=> sn-Glycero-3-phosphoethanolamine. 1-(1-Alkenyl)-sn-glycero-3-phosphoethanolamine + H2O <=> Aldehyde + sn-Glycero-3-phosphoethanolamine (R03415, EC 3.3.2.2). Catalysed by alkenylglycerophosphocholine hydrolase: TMEM86A (106853216), 106859790.
* N6,N6,N6-Trimethyl-L-lysine <=> (3S)-3-Hydroxy-N6,N6,N6-trimethyl-L-lysine. N6,N6,N6-Trimethyl-L-lysine + 2-Oxoglutarate + Oxygen <=> (3S)-3-Hydroxy-N6,N6,N6-trimethyl-L-lysine + Succinate + CO2 (R03451, EC 1.14.11.8). Catalysed by trimethyllysine dioxygenase: TMLHE (106862176).
* 1D-myo-Inositol 3,4,5,6-tetrakisphosphate <=> 1D-myo-Inositol 1,3,4,5,6-pentakisphosphate. ATP + 1D-myo-Inositol 3,4,5,6-tetrakisphosphate <=> ADP + 1D-myo-Inositol 1,3,4,5,6-pentakisphosphate (R03479, EC 2.7.1.134). Catalysed by inositol-1,3,4-trisphosphate 5/6-kinase / inositol-tetrakisphosphate 1-kinase: ITPK1.
* Phylloquinone <=> Vitamin K1 epoxide. Phylloquinone + Oxidized dithiothreitol + H2O <=> Vitamin K1 epoxide + Dithiothreitol (R03511, EC 1.17.4.4). Catalysed by vitamin-K-epoxide reductase (warfarin-sensitive): VKORC1L1 (106853357), VKORC1 (106864542).
* Vitamin K1 epoxide <=> Phylloquinol. Gla protein + Vitamin K1 epoxide + H2O <=> Gla protein precursor + Phylloquinol + CO2 + Oxygen (R05144, EC 4.1.1.90). Catalysed by vitamin K-dependent gamma-carboxylase: GGCX (106862388).
* 2-Hydroxyglutarate <=> 2-Oxoglutarate. 2-Hydroxyglutarate + FAD <=> 2-Oxoglutarate + FADH2 (R03534, EC 1.1.99.2). Catalysed by 2-hydroxyglutarate dehydrogenase: L2HGDH (106858941).
* Carbamate <=> Carbamoyl phosphate. ATP + Carbamate <=> ADP + Carbamoyl phosphate (R01395, EC 6.3.5.5). Catalysed by carbamoyl-phosphate synthase / aspartate carbamoyltransferase / dihydroorotase: CAD.
* L-Selenocysteine <=> L-Alanine + Hydrogen selenide. L-Selenocysteine + Reduced acceptor <=> Hydrogen selenide + L-Alanine + Acceptor (R03599, EC 4.4.1.16). Catalysed by selenocysteine lyase: SCLY (106849701).
* Hydrogen selenide <=> Selenophosphoric acid. ATP + Hydrogen selenide + H2O <=> AMP + Selenophosphoric acid + Orthophosphate (R03595, EC 2.7.9.3). Catalysed by selenide, water dikinase: SEPHS1 (106857191), 106863982.
* Selenophosphoric acid <=> L-Selenocysteinyl-tRNA(Sec). O-Phosphoseryl-tRNA(Sec) + Selenophosphoric acid + H2O <=> L-Selenocysteinyl-tRNA(Sec) + 2 Orthophosphate (R08224, EC 2.9.1.2). Catalysed by O-phospho-L-seryl-tRNASec:L-selenocysteinyl-tRNA synthase: SEPSECS (106862472).
* Linoleate <=> Phosphatidylcholine. Phosphatidylcholine + H2O <=> 1-Acyl-sn-glycero-3-phosphocholine + Linoleate (R07064, EC 3.1.1.4). Catalysed by secretory phospholipase A2: PROCA1, PLA2G12A, 106854611, 106856387, PLA2G12B, PLA2G10, PLA2G3, PLA2G1B; phospholipase B1, membrane-associated: PLB1; cytosolic phospholipase A2: 106848938, 106848939, 106848940, 106848941, 106848942, 106848955, 106848957, 106848958, PLA2G4F, PLA2G4A; calcium-independent phospholipase A2: PLA2G6.
* Glutaminyl-tRNA <=> L-Glutamine. ATP + L-Glutamine + tRNA(Gln) <=> AMP + Diphosphate + Glutaminyl-tRNA (R03652, EC 6.1.1.18). Catalysed by glutaminyl-tRNA synthetase: QARS1 (106850977).
* L-Dopachrome <=> 5,6-Dihydroxyindole-2-carboxylate (R03673, EC 5.3.3.12). Catalysed by dopachrome tautomerase: DCT (106856177).
* 5,6-Dihydroxyindole-2-carboxylate <=> 5,6-Indolequinone-2-carboxylic acid. 2 5,6-Dihydroxyindole-2-carboxylate + Oxygen <=> 2 5,6-Indolequinone-2-carboxylic acid + 2 H2O (R08965, EC 1.14.18.-). Catalysed by tyrosinase-related protein 1: TYRP1 (106857480).
* 5,6-Dihydroxyindole <=> Indole-5,6-quinone. 2 5,6-Dihydroxyindole + Oxygen <=> 2 Indole-5,6-quinone + 2 H2O (R04884, EC 1.14.18.1). Catalysed by tyrosinase: TYR.
* Aminoacetone <=> Methylglyoxal. Aminoacetone + H2O + Oxygen <=> Methylglyoxal + Ammonia + Hydrogen peroxide (R02529, EC 1.4.3.21, 1.4.3.4). Catalysed by monoamine oxidase: 106853514, 106853521; primary-amine oxidase: 106858648, 106858649.
* Linoleoyl-CoA <=> gamma-Linolenoyl-CoA. Linoleoyl-CoA + 2 Ferrocytochrome b5 + Oxygen + 2 H+ <=> gamma-Linolenoyl-CoA + 2 Ferricytochrome b5 + 2 H2O (R03814, EC 1.14.19.3). Catalysed by acyl-CoA 6-desaturase (Delta-6 desaturase): FADS2 (106854756).
* Tryparedoxin <=> Tryparedoxin disulfide. 2'-Deoxyribonucleoside diphosphate + Tryparedoxin disulfide + H2O <=> Ribonucleoside diphosphate + Tryparedoxin (R08363, EC 1.17.4.1). Catalysed by ribonucleoside-diphosphate reductase subunit M1: RRM1; ribonucleoside-diphosphate reductase subunit M2: RRM2B, RRM2.
* Protein lysine <=> Protein N6-methyl-L-lysine. Protein lysine + S-Adenosyl-L-methionine <=> Protein N6-methyl-L-lysine + S-Adenosyl-L-homocysteine (R03875, EC 2.1.1.354, 2.1.1.355, 2.1.1.356, 2.1.1.357, 2.1.1.359, 2.1.1.360, 2.1.1.361, 2.1.1.364, 2.1.1.367, 2.1.1.370, 2.1.1.371, 2.1.1.60). Catalysed by [histone H3]-lysine9 N-methyltransferase (ecotropic virus integration site 1 protein): MECOM (106859635); [histone H3]-lysine4 N-trimethyltransferase ASH1L: ASH1L (106861120); [histone H3]-lysine4 N-trimethyltransferase MLL1: KMT2A (106858174); [histone H3]-lysine4 N-trimethyltransferase MLL2: KMT2D (106862663); [histone H3]-lysine4 N-trimethyltransferase MLL3: KMT2C (106851591); [histone H3]-lysine4 N-trimethyltransferase MLL5: KMT2E (106848840); [histone H3]-lysine9 N-trimethyltransferase SUV39H: SUV39H2 (106857201), SUV39H1 (106863835); [histone H3]-lysine9 N-trimethyltransferase EHMT: EHMT1 (106855969), EHMT2 (106864180); [histone H3]-lysine4 N-trimethyltransferase SETD1: SETD1B (106852411); [histone H3]-lysine36 N-trimethyltransferase: SETD2 (106862800); [histone H3]-lysine36 N-dimethyltransferase NSD2: NSD2 (106865283); [histone H3]-lysine4 N-dimethyltransferase / [histone H3]-lysine27 N-dimethyltransferase: NSD3 (106862050); [histone H3]-lysine4/36 N-trimethyltransferase SMYD: SMYD1 (106853165), SMYD2 (106853558), SMYD3 (106854254); [histone H3]-lysine79 N-trimethyltransferase: DOT1L (106857995); [histone H4]-lysine20 N-methyltransferase SETD8: KMT5A (106852390); [histone H3]-lysine27 N-trimethyltransferase EZH2: EZH2 (106860688); [histone H3]-lysine4 N-methyltransferase: SETD7 (106854850); [histone H3]-lysine9 N-trimethyltransferase PRDM2: PRDM2 (106856404); [histone H3]-lysine36 N-dimethyltransferase SETMAR: 106851691; [histone H3]-lysine36 N-dimethyltransferase NSD1: NSD1 (106852945); [histone H3]-lysine27 N-trimethyltransferase EZH1: EZH1 (106858696); [histone H3]-lysine9 N-trimethyltransferase SETDB2: SETDB2 (106848725); calmodulin-lysine N-methyltransferase: CAMKMT (106857222); [histone H4]-lysine20 N-methyltransferase PRDM6: PRDM6 (106852006); [histone H3]-lysine9 N-methyltransferase: PRDM16 (106857662).
* Protein N6-methyl-L-lysine <=> Protein N6,N6-dimethyl-L-lysine. S-Adenosyl-L-methionine + Protein N6-methyl-L-lysine <=> S-Adenosyl-L-homocysteine + Protein N6,N6-dimethyl-L-lysine (R04866, EC 2.1.1.354, 2.1.1.355, 2.1.1.356, 2.1.1.357, 2.1.1.359, 2.1.1.360, 2.1.1.362, 2.1.1.370, 2.1.1.371, 2.1.1.60). Catalysed by [histone H3]-lysine4 N-trimethyltransferase ASH1L: ASH1L; [histone H3]-lysine4 N-trimethyltransferase MLL1: KMT2A; [histone H3]-lysine4 N-trimethyltransferase MLL2: KMT2D; [histone H3]-lysine4 N-trimethyltransferase MLL3: KMT2C; [histone H3]-lysine4 N-trimethyltransferase MLL5: KMT2E; [histone H3]-lysine9 N-trimethyltransferase SUV39H: SUV39H2, SUV39H1; [histone H3]-lysine9 N-trimethyltransferase EHMT: EHMT1, EHMT2; [histone H3]-lysine4 N-trimethyltransferase SETD1: SETD1B; [histone H3]-lysine36 N-trimethyltransferase: SETD2; [histone H3]-lysine36 N-dimethyltransferase NSD2: NSD2; [histone H3]-lysine4 N-dimethyltransferase / [histone H3]-lysine27 N-dimethyltransferase: NSD3; [histone H3]-lysine4/36 N-trimethyltransferase SMYD: SMYD1, SMYD2, SMYD3; [histone H3]-lysine79 N-trimethyltransferase: DOT1L; [histone H4]-N-methyl-L-lysine20 N-methyltransferase: KMT5B (106851550), 106864459; [histone H3]-lysine27 N-trimethyltransferase EZH2: EZH2; [histone H3]-lysine9 N-trimethyltransferase PRDM2: PRDM2; [histone H3]-lysine36 N-dimethyltransferase SETMAR: 106851691; [histone H3]-lysine36 N-dimethyltransferase NSD1: NSD1; [histone H3]-lysine27 N-trimethyltransferase EZH1: EZH1; [histone H3]-lysine9 N-trimethyltransferase SETDB2: SETDB2; calmodulin-lysine N-methyltransferase: CAMKMT.
* Protein N6,N6-dimethyl-L-lysine <=> Protein N6,N6,N6-trimethyl-L-lysine. S-Adenosyl-L-methionine + Protein N6,N6-dimethyl-L-lysine <=> S-Adenosyl-L-homocysteine + Protein N6,N6,N6-trimethyl-L-lysine (R04867, EC 2.1.1.354, 2.1.1.355, 2.1.1.356, 2.1.1.359, 2.1.1.360, 2.1.1.366, 2.1.1.60). Catalysed by [histone H3]-lysine4 N-trimethyltransferase ASH1L: ASH1L; [histone H3]-lysine4 N-trimethyltransferase MLL1: KMT2A; [histone H3]-lysine4 N-trimethyltransferase MLL2: KMT2D; [histone H3]-lysine4 N-trimethyltransferase MLL3: KMT2C; [histone H3]-lysine4 N-trimethyltransferase MLL5: KMT2E; [histone H3]-lysine9 N-trimethyltransferase SUV39H: SUV39H2, SUV39H1; [histone H3]-lysine9 N-trimethyltransferase EHMT: EHMT1, EHMT2; [histone H3]-N6,N6-dimethyl-lysine9 N-methyltransferase: SETDB1 (106862356); [histone H3]-lysine4 N-trimethyltransferase SETD1: SETD1B; [histone H3]-lysine36 N-trimethyltransferase: SETD2; [histone H3]-lysine36 N-dimethyltransferase NSD2: NSD2; [histone H3]-lysine4 N-dimethyltransferase / [histone H3]-lysine27 N-dimethyltransferase: NSD3; [histone H3]-lysine4/36 N-trimethyltransferase SMYD: SMYD1, SMYD2, SMYD3; [histone H3]-lysine79 N-trimethyltransferase: DOT1L; [histone H3]-lysine27 N-trimethyltransferase EZH2: EZH2; [histone H3]-lysine9 N-trimethyltransferase PRDM2: PRDM2; [histone H3]-lysine36 N-dimethyltransferase NSD1: NSD1; [histone H3]-lysine27 N-trimethyltransferase EZH1: EZH1; [histone H3]-lysine9 N-trimethyltransferase SETDB2: SETDB2; calmodulin-lysine N-methyltransferase: CAMKMT.
* Glutaminyl-tRNA <=> L-Glutamyl-tRNA(Gln). Glutaminyl-tRNA + L-Glutamate + Orthophosphate + ADP <=> L-Glutamyl-tRNA(Gln) + L-Glutamine + ATP + H2O (R03905, EC 6.3.5.7). Catalysed by aspartyl-tRNA(Asn)/glutamyl-tRNA(Gln) amidotransferase subunit A: QRSL1 (106860172); aspartyl-tRNA(Asn)/glutamyl-tRNA(Gln) amidotransferase subunit B: GATB (106861962); aspartyl-tRNA(Asn)/glutamyl-tRNA(Gln) amidotransferase subunit C: GATC (106864902).
* Chondroitin <=> Dermatan (R04104, EC 5.1.3.19). Catalysed by chondroitin-glucuronate 5-epimerase: DSEL (106849953), DSE (106863270).
* 3-Hydroxyisovaleryl-CoA <=> 3-Methylcrotonyl-CoA. 3-Hydroxyisovaleryl-CoA <=> 3-Methylcrotonyl-CoA + H2O (R04137, EC 4.2.1.17). Catalysed by enoyl-CoA hydratase: ECHS1; enoyl-CoA hydratase / 3-hydroxyacyl-CoA dehydrogenase / 3,2-trans-enoyl-CoA isomerase: EHHADH; enoyl-CoA hydratase / long-chain 3-hydroxyacyl-CoA dehydrogenase: HADHA.
* 2-Acyl-1-alkyl-sn-glycero-3-phosphate <=> 1-Alkyl-2-acylglycerol. 2-Acyl-1-alkyl-sn-glycero-3-phosphate + H2O <=> 1-Alkyl-2-acylglycerol + Orthophosphate (R04162, EC 3.1.3.4). Catalysed by phospholipid phosphatase: PLPP3, PLPP2, PLPP1.
* Globoside <=> alpha-D-Galactosyl-(1->4)-beta-D-galactosyl-(1->4)-beta-D-glucosyl-(1<->1)-ceramide. alpha-D-Galactosyl-(1->4)-beta-D-galactosyl-(1->4)-beta-D-glucosyl-(1<->1)-ceramide + N-Acetyl-D-galactosamine <=> Globoside + H2O (R04184, EC 3.2.1.52). Catalysed by hexosaminidase: HEXB, HEXA.
* alpha-D-Galactosyl-(1->4)-beta-D-galactosyl-(1->4)-beta-D-glucosyl-(1<->1)-ceramide <=> Lactosylceramide. alpha-D-Galactosyl-(1->4)-beta-D-galactosyl-(1->4)-beta-D-glucosyl-(1<->1)-ceramide + H2O <=> D-Galactose + Lactosylceramide (R03618, EC 3.2.1.22). Catalysed by alpha-galactosidase: GLA.
* (2S,3S)-3-Hydroxy-2-methylbutanoyl-CoA <=> 2-Methylacetoacetyl-CoA. (2S,3S)-3-Hydroxy-2-methylbutanoyl-CoA + NAD+ <=> 2-Methylacetoacetyl-CoA + NADH + H+ (R04203, EC 1.1.1.178, 1.1.1.35). Catalysed by 3-hydroxyacyl-CoA dehydrogenase: HADH; enoyl-CoA hydratase / 3-hydroxyacyl-CoA dehydrogenase / 3,2-trans-enoyl-CoA isomerase: EHHADH; 3-hydroxyacyl-CoA dehydrogenase / 3-hydroxy-2-methylbutyryl-CoA dehydrogenase: HSD17B10 (106864400).
* (2S,3S)-3-Hydroxy-2-methylbutanoyl-CoA <=> 2-Methylbut-2-enoyl-CoA. (2S,3S)-3-Hydroxy-2-methylbutanoyl-CoA <=> 2-Methylbut-2-enoyl-CoA + H2O (R04204, EC 4.2.1.17). Catalysed by enoyl-CoA hydratase: ECHS1; enoyl-CoA hydratase / 3-hydroxyacyl-CoA dehydrogenase / 3,2-trans-enoyl-CoA isomerase: EHHADH; enoyl-CoA hydratase / long-chain 3-hydroxyacyl-CoA dehydrogenase: HADHA.
* 2-Methylbut-2-enoyl-CoA <=> (S)-2-Methylbutanoyl-CoA. (S)-2-Methylbutanoyl-CoA + Acceptor <=> 2-Methylbut-2-enoyl-CoA + Reduced acceptor (R03172, EC 1.3.8.1, 1.3.8.5, 1.3.8.7). Catalysed by butyryl-CoA dehydrogenase: ACADS; acyl-CoA dehydrogenase: ACADM; short-chain 2-methylacyl-CoA dehydrogenase: ACADSB.
* 2-Aminoethylphosphonate <=> CMP-2-aminoethylphosphonate. CTP + 2-Aminoethylphosphonate <=> Diphosphate + CMP-2-aminoethylphosphonate (R04247, EC 2.7.7.14). Catalysed by ethanolamine-phosphate cytidylyltransferase: PCYT2.
* CMP-2-aminoethylphosphonate <=> Diacylglyceryl-2-aminoethylphosphonate. CMP-2-aminoethylphosphonate + 1,2-Diacyl-sn-glycerol <=> CMP + Diacylglyceryl-2-aminoethylphosphonate (R04920, EC 2.7.8.1). Catalysed by ethanolaminephosphotransferase: 106851966, SELENOI; choline/ethanolamine phosphotransferase: CEPT1.
* trans-3-Hydroxy-L-proline <=> 1-Pyrroline-2-carboxylate. trans-3-Hydroxy-L-proline <=> 1-Pyrroline-2-carboxylate + H2O (R04374, EC 4.2.1.77). Catalysed by trans-L-3-hydroxyproline dehydratase: L3HYPDH (106850278).
* O-1-Alk-1-enyl-2-acyl-sn-glycero-3-phosphoethanolamine <=> 1-Alkyl-2-acylglycerophosphoethanolamine. 1-Alkyl-2-acylglycerophosphoethanolamine + 2 Ferrocytochrome b5 + Oxygen + 2 H+ <=> O-1-Alk-1-enyl-2-acyl-sn-glycero-3-phosphoethanolamine + 2 Ferricytochrome b5 + 2 H2O (R04571, EC 1.14.19.77). Catalysed by plasmanylethanolamine desaturase: PEDS1 (106853072).
* O-1-Alk-1-enyl-2-acyl-sn-glycero-3-phosphoethanolamine <=> 1-Alkenyl-2-acylglycerol. O-1-Alk-1-enyl-2-acyl-sn-glycero-3-phosphoethanolamine + CMP <=> 1-Alkenyl-2-acylglycerol + CDP-ethanolamine (R07384, EC 2.7.8.1). Catalysed by ethanolaminephosphotransferase: 106851966, SELENOI; choline/ethanolamine phosphotransferase: CEPT1.
* O-1-Alk-1-enyl-2-acyl-sn-glycero-3-phosphoethanolamine <=> 2-Acyl-1-(1-alkenyl)-sn-glycero-3-phosphate. O-1-Alk-1-enyl-2-acyl-sn-glycero-3-phosphoethanolamine + H2O <=> 2-Acyl-1-(1-alkenyl)-sn-glycero-3-phosphate + Ethanolamine (R07385, EC 3.1.4.4). Catalysed by phospholipase D1/2: PLD1; phospholipase D3/4: PLD4, PLD3.
* Phosphatidylinositol-3,4,5-trisphosphate <=> 1-Phosphatidyl-D-myo-inositol 4,5-bisphosphate. Phosphatidylinositol-3,4,5-trisphosphate + H2O <=> 1-Phosphatidyl-D-myo-inositol 4,5-bisphosphate + Orthophosphate (R04513, EC 3.1.3.67). Catalysed by phosphatidylinositol-3,4,5-trisphosphate 3-phosphatase and dual-specificity protein phosphatase PTEN: PTEN.
* Phosphatidylinositol-3,4,5-trisphosphate <=> 1-Phosphatidyl-D-myo-inositol 4,5-bisphosphate. ATP + 1-Phosphatidyl-D-myo-inositol 4,5-bisphosphate <=> ADP + Phosphatidylinositol-3,4,5-trisphosphate (R04545, EC 2.7.1.153). Catalysed by phosphatidylinositol-4,5-bisphosphate 3-kinase catalytic subunit alpha/beta/delta: PIK3CB (106849578), PIK3CA (106850308), PIK3CD (106858869); phosphatidylinositol-4,5-bisphosphate 3-kinase catalytic subunit gamma: PIK3CG (106848832).
* D-Galactosyl-N-acetyl-D-galactosaminyl-(N-acetylneuraminyl)-D-galactosyl-D-glucosylceramide <=> N-Acetyl-D-galactosaminyl-(N-acetylneuraminyl)-D-galactosyl-D-glucosylceramide. D-Galactosyl-N-acetyl-D-galactosaminyl-(N-acetylneuraminyl)-D-galactosyl-D-glucosylceramide + H2O <=> N-Acetyl-D-galactosaminyl-(N-acetylneuraminyl)-D-galactosyl-D-glucosylceramide + D-Galactose (R04633, EC 3.2.1.23). Catalysed by beta-galactosidase: GLB1.
* N-Acetyl-D-galactosaminyl-(N-acetylneuraminyl)-D-galactosyl-D-glucosylceramide <=> GM3. N-Acetyl-D-galactosaminyl-(N-acetylneuraminyl)-D-galactosyl-D-glucosylceramide + H2O <=> GM3 + N-Acetyl-D-galactosamine (R04586, EC 3.2.1.52). Catalysed by hexosaminidase: HEXB, HEXA.
* GM3 <=> Lactosylceramide. Lactosylceramide + N-Acetylneuraminate <=> GM3 + H2O (R03491, EC 3.2.1.18). Catalysed by sialidase-1: NEU1; sialidase-2/3/4: NEU4, NEU2, NEU3.
* 17alpha,21-Dihydroxy-5beta-pregnane-3,11,20-trione <=> Cortisone. 17alpha,21-Dihydroxy-5beta-pregnane-3,11,20-trione + NADP+ <=> Cortisone + NADPH + H+ (R02893, EC 1.3.1.3). Catalysed by 3-oxo-5-beta-steroid 4-dehydrogenase: AKR1D1.
* Dihydrocortisol <=> Cortisol. Dihydrocortisol + NADP+ <=> Cortisol + NADPH + H+ (R02841, EC 1.3.1.3). Catalysed by 3-oxo-5-beta-steroid 4-dehydrogenase: AKR1D1.
* 21-Deoxycortisol <=> 11beta-Hydroxyprogesterone. 21-Deoxycortisol + [Oxidized NADPH---hemoprotein reductase] + H2O <=> 11beta-Hydroxyprogesterone + [Reduced NADPH---hemoprotein reductase] + Oxygen (R04852, EC 1.14.14.19). Catalysed by steroid 17alpha-monooxygenase / 17alpha-hydroxyprogesterone deacetylase: CYP17A1.
* 5-Hydroxyindoleacetaldehyde <=> 5-Hydroxyindoleacetate. 5-Hydroxyindoleacetaldehyde + NAD+ + H2O <=> 5-Hydroxyindoleacetate + H+ + NADH (R04903, EC 1.2.1.3). Catalysed by aldehyde dehydrogenase (NAD+): ALDH2, ALDH3A2; aldehyde dehydrogenase family 9 member A1: ALDH9A1; aldehyde dehydrogenase family 7 member A1: ALDH7A1.

Name of this pathway: Metabolic pathways - Sturnus vulgaris (common starling)
KEGG pathway svg01100
